# Cardiolipin Biosynthesis CL(i-12:0/i-12:0/15:0/16:0) (SMP0431014)

Organism: Mus musculus
Category: Metabolite Pathway / Metabolic

## Summary
Cardiolipin (CL) is an important component of the inner mitochondrial membrane where it constitutes about 20% of the total lipid composition. It is essential for the optimal function of numerous enzymes that are involved in mitochondrial energy metabolism (Wikipedia). Cardiolipin biosynthesis occurs mainly in the mitochondria, but there also exists an alternative synthesis route for CDP-diacylglycerol that takes place in the endoplasmic reticulum. This second route may supplement this pathway. All membrane-localized enzymes are coloured dark green in the image. First, dihydroxyacetone phosphate (or glycerone phosphate) from glycolysis is used by the cytosolic enzyme glycerol-3-phosphate dehydrogenase [NAD(+)] to synthesize sn-glycerol 3-phosphate. Second, the mitochondrial outer membrane enzyme glycerol-3-phosphate acyltransferase esterifies an acyl-group to the sn-1 position of sn-glycerol 3-phosphate to form 1-acyl-sn-glycerol 3-phosphate (lysophosphatidic acid or LPA). Third, the enzyme 1-acyl-sn-glycerol-3-phosphate acyltransferase converts LPA into phosphatidic acid (PA or 1,2-diacyl-sn-glycerol 3-phosphate) by esterifying an acyl-group to the sn-2 position of the glycerol backbone. PA is then transferred to the inner mitochondrial membrane to continue cardiolipin synthesis. Fourth, magnesium-dependent phosphatidate cytidylyltransferase catalyzes the conversion of PA into CDP-diacylglycerol. Fifth, CDP-diacylglycerol--glycerol-3-phosphate 3-phosphatidyltransferase synthesizes phosphatidylglycerophosphate (PGP). Sixth, phosphatidylglycerophosphatase and protein-tyrosine phosphatase dephosphorylates PGP to form phosphatidylglycerol (PG). Last, cardiolipin synthase catalyzes the synthesis of cardiolipin by transferring a phosphatidyl group from a second CDP-diacylglycerol to PG. It requires a divalent metal cation cofactor.

## References
PMID 3027100, PMID 3755721, PMID 3015943, PMID 1721057, PMID 16682971, PMID 16141072